Two-component system - Synechococcus sp. KORDI-52
KEGG pathway synd02020
Organism: Synechococcus sp. KORDI-52 (Prokaryotes > Bacteria > Cyanobacteriota > Synechococcus)
Projected from a reference pathway through KEGG orthologs, so not all of it need apply to this organism.
Class: Environmental Information Processing > Signal transduction

[Interactions and regulation (reference wiring, genes placed by orthology)]
* Key: -> activation, -| inhibition, => induced expression, =| repressed expression, --- binding, -+- dissociation, ..> indirect effect, -/- lost interaction, ... state change.
* Orthophosphate is linked to KR52_08145 [phoR] (relation type not given)
* KR52_08145 [phoR] -> KR52_08140 [phoB] (phosphorylation)
* Potassium cation is linked to KR52_07140 [envZ] (relation type not given)
* KR52_07140 [envZ] -> ompR (phosphorylation)
* KR52_06720 [sasA] -> KR52_04200 [rpaA] (phosphorylation)

[Genes]
* KR52_08145: ATPase [K07636; EC 2.7.13.3]
* KR52_08140: alkaline phosphatase [K07657]
* KR52_10910: phosphate ABC transporter substrate-binding protein [K02040]
* KR52_10915: phosphate ABC transporter substrate-binding protein [K02040]
* KR52_07140: ATPase [K07638; EC 2.7.13.3]
* ompR (KR52_07145): transcriptional regulator [K07659]
* KR52_12985: hypothetical protein [K07649; EC 2.7.13.3]
* KR52_13950: cytochrome C oxidase assembly protein [K02259; EC 1.17.99.9]
* KR52_12375: transcriptional regulator [K07669]
* KR52_12980: hypothetical protein [K07669]
* KR52_12235: chromosomal replication initiation protein [K02313]
* KR52_08860: metal ABC transporter substrate-binding protein [K11601]
* KR52_08865: manganese transporter [K11603; EC 7.2.2.5]
* KR52_08890: iron ABC transporter permease [K11602]
* KR52_05465: histidine kinase [K07769; EC 2.7.13.3]
* KR52_06720: ATPase [K08479; EC 2.7.13.3]
* KR52_04200: chemotaxis protein CheY [K10697]
* KR52_04170: XRE family transcriptional regulator [K11329]
* KR52_10500: D-alanyl-D-alanine dipeptidase [K08641; EC 3.4.13.22]
* KR52_10475: carboxypeptidase [K07260; EC 3.4.17.14]
* KR52_05040: nitrogen regulatory protein P-II [K04751]
* KR52_10605: glutamine synthetase [K01915; EC 6.3.1.2]
* KR52_11440: hypothetical protein [K01915; EC 6.3.1.2]
* KR52_12990: hypothetical protein [K02650]
* KR52_03300: C4-dicarboxylate ABC transporter [K11688]
* KR52_03295: C4-dicarboxylate ABC transporter substrate-binding protein [K11689]
* KR52_03290: C4-dicarboxylate ABC transporter [K11690]
* KR52_03000: cyclic nucleotide-binding protein [K10914]
* KR52_03350: GntR family transcriptional regulator [K10914]
* KR52_03435: hypothetical protein [K10914]
* KR52_13415: cAMP-binding protein [K10914]
* KR52_05030: sugar ABC transporter substrate-binding protein [K01991]
* KR52_00330: phosphotyrosine protein phosphatase [K25307; EC 3.1.3.48]
* KR52_13795: UDP-N-acetylglucosamine 2-epimerase [K01791; EC 5.1.3.14]
